A KEGG organism pathway
Organism: Campylobacter coli OR12 (Prokaryotes > Bacteria > Campylobacterota > Campylobacter)
The steps and any description are KEGG's general ones. This genome's genes are matched to them by orthology.

[Reaction sequence 1 (genes listed for only part of it)]
1. UDP-N-acetyl-alpha-D-glucosamine => UDP-3-O-(3-hydroxytetradecanoyl)-N-acetylglucosamine. (3R)-3-Hydroxytetradecanoyl-[acyl-carrier protein] + UDP-N-acetyl-alpha-D-glucosamine <=> Acyl-carrier protein + UDP-3-O-(3-hydroxytetradecanoyl)-N-acetylglucosamine (R04567, EC 2.3.1.129). Catalysed by UDP-N-acetylglucosamine acyltransferase: lpxA (ATE51_03696).
2. UDP-3-O-(3-hydroxytetradecanoyl)-N-acetylglucosamine => UDP-3-O-(3-hydroxytetradecanoyl)-D-glucosamine. UDP-3-O-(3-hydroxytetradecanoyl)-N-acetylglucosamine + H2O <=> UDP-3-O-(3-hydroxytetradecanoyl)-D-glucosamine + Acetate (R04587, EC 3.5.1.108). Catalysed by UDP-3-O-[3-hydroxymyristoyl] N-acetylglucosamine deacetylase: lpxC (ATE51_04198).
3. UDP-3-O-(3-hydroxytetradecanoyl)-D-glucosamine => UDP-2,3-bis(3-hydroxytetradecanoyl)glucosamine. UDP-3-O-(3-hydroxytetradecanoyl)-D-glucosamine + (3R)-3-Hydroxytetradecanoyl-[acyl-carrier protein] <=> UDP-2,3-bis(3-hydroxytetradecanoyl)glucosamine + Acyl-carrier protein (R04550, EC 2.3.1.191). Catalysed by UDP-3-O-[3-hydroxymyristoyl] glucosamine N-acyltransferase: lpxD (ATE51_01014).
4. UDP-2,3-bis(3-hydroxytetradecanoyl)glucosamine => Lipid X. UDP-2,3-bis(3-hydroxytetradecanoyl)glucosamine + H2O <=> UMP + Lipid X (R04549, EC 3.6.1.54). Catalysed by UDP-2,3-diacylglucosamine hydrolase: ATE51_03656.
5. UDP-2,3-bis(3-hydroxytetradecanoyl)glucosamine + Lipid X => Lipid A disaccharide. UDP-2,3-bis(3-hydroxytetradecanoyl)glucosamine + Lipid X <=> UDP + Lipid A disaccharide (R04606, EC 2.4.1.182). Catalysed by lipid-A-disaccharide synthase: lpxB (ATE51_03652).
6. Lipid A disaccharide => 2,3,2'3'-Tetrakis(3-hydroxytetradecanoyl)-D-glucosaminyl-1,6-beta-D-glucosamine 1,4'-bisphosphate. ATP + Lipid A disaccharide <=> ADP + 2,3,2'3'-Tetrakis(3-hydroxytetradecanoyl)-D-glucosaminyl-1,6-beta-D-glucosamine 1,4'-bisphosphate (R04657, EC 2.7.1.130). Catalysed by tetraacyldisaccharide 4'-kinase: lpxK (ATE51_02022).
7. 2,3,2'3'-Tetrakis(3-hydroxytetradecanoyl)-D-glucosaminyl-1,6-beta-D-glucosamine 1,4'-bisphosphate => 3-Deoxy-D-manno-octulosonyl-lipid IV(A). 2,3,2'3'-Tetrakis(3-hydroxytetradecanoyl)-D-glucosaminyl-1,6-beta-D-glucosamine 1,4'-bisphosphate + CMP-3-deoxy-D-manno-octulosonate <=> 3-Deoxy-D-manno-octulosonyl-lipid IV(A) + CMP (R04658, EC 2.4.99.12). Catalysed by 3-deoxy-D-manno-octulosonic-acid transferase: waaA (ATE51_02208).
8. 3-Deoxy-D-manno-octulosonyl-lipid IV(A) => KDO2-lipid IVA. 3-Deoxy-D-manno-octulosonyl-lipid IV(A) + CMP-3-deoxy-D-manno-octulosonate <=> KDO2-lipid IVA + CMP (R05074, EC 2.4.99.13). Catalysed by 3-deoxy-D-manno-octulosonic-acid transferase: waaA.
9. KDO2-lipid IVA => Lauroyl-KDO2-lipid IV(A). Dodecanoyl-[acyl-carrier protein] + KDO2-lipid IVA <=> Lauroyl-KDO2-lipid IV(A) + Acyl-carrier protein (R05146, EC 2.3.1.241). Catalysed by Kdo2-lipid IVA lauroyltransferase/acyltransferase: htrB (ATE51_01336).
10. Lauroyl-KDO2-lipid IV(A) => KDO2-lipid A. Reaction R05075. No gene is listed for this step.

[Further reactions]
- 1-Dephospho-KDO2-lipid A => 1-PEtN-KDO2-lipid A. Phosphatidylethanolamine + 1-Dephospho-KDO2-lipid A <=> Diacylglycerol + 1-PEtN-KDO2-lipid A (R12202, EC 2.7.8.43). Catalysed by lipid A ethanolaminephosphotransferase: eptA (ATE51_03844).
- KDO2-lipid A => KDO2-lipid A 1-(2-aminoethyl diphosphate). Phosphatidylethanolamine + KDO2-lipid A <=> Diacylglycerol + KDO2-lipid A 1-(2-aminoethyl diphosphate) (R11555, EC 2.7.8.43). Catalysed by lipid A ethanolaminephosphotransferase: eptA.
- KDO2-lipid A 1-(2-aminoethyl diphosphate) => KDO2-lipid A 1,4'-bis(2-aminoethyl diphosphate). Phosphatidylethanolamine + KDO2-lipid A 1-(2-aminoethyl diphosphate) <=> Diacylglycerol + KDO2-lipid A 1,4'-bis(2-aminoethyl diphosphate) (R11557, EC 2.7.8.43). Catalysed by lipid A ethanolaminephosphotransferase: eptA.
- Octadecanoyl-[acyl-carrier protein] + H. pylori KDO2-lipid IVA <=> Stearoyl-KDO2-lipid IVA + Acyl-carrier protein (R12193, EC 2.3.1.-). Catalysed by Kdo2-lipid IVA lauroyltransferase/acyltransferase: htrB.
- 3-Deoxy-D-manno-octulosonyl-lipid IV(A) + CMP-3-deoxy-D-manno-octulosonate <=> Di[3-deoxy-D-manno-octulosonyl]-lipid IV(A) + CMP (R06285, EC 2.4.99.13). Catalysed by 3-deoxy-D-manno-octulosonic-acid transferase: waaA.

[Other genes on the map]
- rfaC (ATE51_01338): Lipopolysaccharide heptosyltransferase 1 [K02841; EC 2.4.99.23]
- rfaF (ATE51_01300): ADP-heptose--LPS heptosyltransferase 2 [K02843; EC 2.4.99.24]

Name of this pathway: Lipopolysaccharide biosynthesis - Campylobacter coli OR12
KEGG pathway ccoo00540
Class: Metabolism > Glycan biosynthesis and metabolism
